AGORA2 Bacteroides stercoris CC31F: Fructose and mannose metabolism
Organism: Bacteroides stercoris CC31F
17 reactions and 36 genes.

1. Fructose-2, 6-Bisphosphate 2-Phosphatase (FBP26), EC 3.1.3.46
   beta-D-fructofuranose 2,6-bisphosphate(4-) + H2O => D-Fructose 6-phosphate + phosphate  (cytosol)
   Genes: HMPREF1181_RS03620 or HMPREF1181_RS03625 or HMPREF1181_RS04030
   KEGG R02731; MetaNetX MNXR99466

2. ADP:D-fructose-6-phosphate 1-phosphotransferase (ADP1P)
   ADP + D-Fructose 6-phosphate <=> AMP + D-Fructose 1,6-bisphosphate + H+  (cytosol)
   Genes: WP_016660993.1 or HMPREF1181_RS11125 or HMPREF1181_RS00960 or HMPREF1181_RS02060

3. Mannose-6-Phosphate Isomerase (MAN6PI), EC 5.3.1.8
   D-Mannose 6-phosphate <=> D-Fructose 6-phosphate  (cytosol)
   Genes: WP_005654949.1 or HMPREF1181_RS04430
   KEGG R01819; MetaNetX MNXR101382

4. Hexokinase (D-Mannose:ATP) (HEX4), EC 2.7.1.1, 2.7.1.7
   ATP + D-Mannose => ADP + H+ + D-Mannose 6-phosphate  (cytosol)
   Rhea 11031; KEGG R01326; MetaNetX MNXR95795

5. Phosphomannomutase (PMANM), EC 5.4.2.8
   D-Mannose 1-phosphate <=> D-Mannose 6-phosphate  (cytosol)
   Genes: HMPREF1181_RS06485
   Rhea 11143; KEGG R01818; MetaNetX MNXR101729

6. Mannose-1-Phosphate Guanylyltransferase (GDP) (MAN1PT2), EC 2.7.7.22
   GDP + H+ + D-Mannose 1-phosphate => GDP-alpha-D-mannose(2-) + phosphate  (cytosol)
   Genes: (HMPREF1181_RS03970 or HMPREF1181_RS00790) or (HMPREF1181_RS00790 or HMPREF1181_RS03970)
   Rhea 12908; KEGG R00883; MetaNetX MNXR101376

7. GDP-D-Mannose Dehydratase (GMAND), EC 4.2.1.47
   GDP-alpha-D-mannose(2-) => GDP-4-dehydro-6-deoxy-alpha-D-mannose(2-) + H2O  (cytosol)
   Genes: HMPREF1181_RS12530 or WP_016662362.1
   Rhea 23823; KEGG R00888; MetaNetX MNXR100377

8. GDP-L-Fucose Synthase (GFUCS), EC 1.1.1.271
   GDP-4-dehydro-6-deoxy-alpha-D-mannose(2-) + H+ + NADPH => GDP-L-fucose(2-) + NADP+  (cytosol)
   Genes: HMPREF1181_RS12535
   Rhea 18888; KEGG R05692; MetaNetX MNXR100108

9. L-rhamnose isomerase (RMI), EC 5.3.1.14
   L-Rhamnose <=> L-Rhamnulose  (cytosol)
   Genes: (WP_005652804.1 or HMPREF1181_RS03500) or (WP_005652804.1 or HMPREF1181_RS03500)
   MetaNetX MNXR4630

10. rhamnulokinase (RMK), EC 2.7.1.5
   ATP + L-Rhamnulose => ADP + H+ + L-Rhamnulose 1-phosphate  (cytosol)
   Genes: WP_016661182.1 or HMPREF1181_RS03495
   MetaNetX MNXR4631

11. Rhamnulose-1-phosphate aldolase (RMPA), EC 4.1.2.19
   L-Rhamnulose 1-phosphate <=> Dihydroxyacetone phosphate + (S)-lactaldehyde  (cytosol)
   Genes: WP_005652802.1 or HMPREF1181_RS03510
   MetaNetX MNXR84117

12. D-Fructose 1-Phosphate D-Glyceraldehyde-3-Phosphate-Lyase (FBA2), EC 4.1.2.13
   D-Fructose 1-phosphate <=> Dihydroxyacetone phosphate + D-Glyceraldehyde  (cytosol)
   Genes: HMPREF1181_RS13240
   Rhea 30854; KEGG R02568; MetaNetX MNXR99460

13. Triokinase (TRIOK), EC 2.7.1.28
   ATP + D-Glyceraldehyde => ADP + Glyceraldehyde 3-phosphate + H+  (cytosol)
   Genes: WP_016662915.1 or HMPREF1181_RS16785
   KEGG R01059; MetaNetX MNXR104940

14. salicylaldehyde:NAD+ oxidoreductase (SCALDOR)
   H2O + NAD+ + Salicylaldehyde <=> 2 H+ + NADH + Salicylic acid, o-Hydroxybenzoic acid  (cytosol)
   Genes: WP_005656230.1 or HMPREF1181_RS03115

15. xylose isomerase (XYLI2), EC 5.3.1.5
   D-glucose <=> D-Fructose  (cytosol)
   Genes: (HMPREF1181_RS14645 or WP_034536238.1) or (WP_016661838.1 or HMPREF1181_RS08575)
   MetaNetX MNXR93649

16. Hexokinase (D-Fructose:ATP) (HEX7), EC 2.7.1.1, 2.7.1.4
   ATP + D-Fructose => ADP + D-Fructose 6-phosphate + H+  (cytosol)
   Genes: WP_016661012.1 or HMPREF1181_RS02185 or HMPREF1181_RS05675 or WP_016661457.1
   KEGG R00867; MetaNetX MNXR100614

17. Ketohexokinase (KHK), EC 2.7.1.3
   ATP + D-Fructose => ADP + D-Fructose 1-phosphate + H+  (cytosol)
   Genes: WP_016661475.1 or WP_005657838.1
   Rhea 18148; KEGG R00866; MetaNetX MNXR100936